Pathway: Metabolic pathways - Vibrio japonicus (part 6 of 9)
KEGG pathway vjp01100
Organism: Vibrio japonicus (Prokaryotes > Bacteria > other Gammaproteobacteria > Vibrio)
Projected from a reference pathway through KEGG orthologs, so not all of it need apply to this organism.

Further reactions
Acetoacetyl-CoA <=> (R)-3-Hydroxybutanoyl-CoA. (R)-3-Hydroxybutanoyl-CoA + NADP+ <=> Acetoacetyl-CoA + NADPH + H+ (R01977, EC 1.1.1.36). Catalysed by acetoacetyl-CoA reductase: NP165_13830.
2-Oxoglutarate <=> L-Glutamate. L-Glutamate + NADP+ + H2O <=> 2-Oxoglutarate + Ammonia + NADPH + H+ (R00248, EC 1.4.1.13, 1.4.1.4). Catalysed by glutamate dehydrogenase (NADP+): gdhA (NP165_14670); glutamate synthase (NADPH) large chain: gltB (NP165_02645), gltB (NP165_02655); glutamate synthase (NADPH) small chain: NP165_02640, NP165_02650.
5'-Methylthioadenosine <=> 5-Methylthio-D-ribose. 5'-Methylthioadenosine + H2O <=> Adenine + 5-Methylthio-D-ribose (R01401, EC 3.2.2.9). Catalysed by adenosylhomocysteine nucleosidase: mtnN.
5'-Methylthioadenosine <=> S-Methyl-5-thio-D-ribose 1-phosphate. 5'-Methylthioadenosine + Orthophosphate <=> Adenine + S-Methyl-5-thio-D-ribose 1-phosphate (R01402, EC 2.4.2.28). Catalysed by purine-nucleoside/S-methyl-5'-thioadenosine phosphorylase / adenosine deaminase: pgeF.
4-Methylthio-2-oxobutanoic acid <=> L-Methionine. 4-Methylthio-2-oxobutanoic acid + L-Glutamate <=> L-Methionine + 2-Oxoglutarate (R07396, EC 2.6.1.57). Catalysed by aromatic-amino-acid transaminase: NP165_05630.
(S)-3-Hydroxy-3-methylglutaryl-CoA <=> (R)-Mevalonate. (R)-Mevalonate + CoA + 2 NADP+ <=> (S)-3-Hydroxy-3-methylglutaryl-CoA + 2 NADPH + 2 H+ (R02082, EC 1.1.1.34). Catalysed by hydroxymethylglutaryl-CoA reductase (NADPH): NP165_13645.
trans-Anhydromevalonate 5-phosphate <=> Isopentenyl phosphate. trans-Anhydromevalonate 5-phosphate <=> Isopentenyl phosphate + CO2 (R12895, EC 4.1.1.126). Catalysed by flavin prenyltransferase: NP165_01650.
5-Oxopentanoate <=> Glutarate. 5-Oxopentanoate + NAD+ + H2O <=> Glutarate + NADH + H+ (R02401, EC 1.2.1.20). Catalysed by succinate-semialdehyde dehydrogenase / glutarate-semialdehyde dehydrogenase: NP165_08070.
(S)-2-Hydroxyglutarate <=> 2-Oxoglutarate. (S)-2-Hydroxyglutarate + Quinone <=> 2-Oxoglutarate + Hydroquinone (R12217, EC 1.1.5.13). Catalysed by (S)-2-hydroxyglutarate dehydrogenase: lhgO (NP165_08005).
L-Lysine <=> D-Lysine (R00460, EC 5.1.1.10). Catalysed by amino-acid racemase: NP165_13810.
(R)-2-Hydroxyglutarate <=> 2-Oxoglutarate (R13036, EC 1.1.-.-). Catalysed by (R)-2-hydroxyglutarate dehydrogenase: NP165_07285.
Hydrogenobyrinate a,c diamide <=> Cob(II)yrinate a,c diamide. Hydrogenobyrinate a,c diamide + Cobalt ion + ATP + H2O <=> Cob(II)yrinate a,c diamide + Orthophosphate + ADP + H+ (R05227, EC 6.6.1.2). Catalysed by cobaltochelatase CobS: NP165_17580; cobaltochelatase CobT: NP165_17575.
2-Phosphoglycolate <=> Glycolate. 2-Phosphoglycolate + H2O <=> Glycolate + Orthophosphate (R01334, EC 3.1.3.18). Catalysed by phosphoglycolate phosphatase: NP165_01115, NP165_17110.
Glyoxylate + L-Glutamate <=> 2-Oxoglutarate + Glycine. Glycine + 2-Oxoglutarate <=> Glyoxylate + L-Glutamate (R00372, EC 2.6.1.44). Catalysed by alanine-glyoxylate transaminase / serine-glyoxylate transaminase / serine-pyruvate transaminase: NP165_01685.
Glyoxylate <=> Glycine. L-Alanine + Glyoxylate <=> Pyruvate + Glycine (R00369, EC 2.6.1.44). Catalysed by alanine-glyoxylate transaminase / serine-glyoxylate transaminase / serine-pyruvate transaminase: NP165_01685.
Uridine <=> alpha-D-Ribose 1-phosphate. Uridine + Orthophosphate <=> Uracil + alpha-D-Ribose 1-phosphate (R01876, EC 2.4.2.2, 2.4.2.3). Catalysed by uridine phosphorylase: udp (NP165_04085); purine/pyrimidine-nucleoside phosphorylase: NP165_15655.
3,4-Dihydroxy-L-phenylalanine <=> 4,5-seco-Dopa. 3,4-Dihydroxy-L-phenylalanine + Oxygen <=> 4,5-seco-Dopa (R08836, EC 1.13.11.-). Catalysed by 4,5-DOPA dioxygenase extradiol: ygiD (NP165_15980).
Coproporphyrin III <=> Fe-coproporphyrin III. Fe-coproporphyrin III + 2 H+ <=> Coproporphyrin III + Fe2+ (R11329, EC 4.99.1.9). Catalysed by protoporphyrin/coproporphyrin ferrochelatase: hemH.
D-Mannose 6-phosphate <=> D-Mannose 1-phosphate (R01818, EC 5.4.2.8). Catalysed by phosphomannomutase: NP165_15740.
Oxaloacetate <=> L-Aspartate. L-Aspartate + 2-Oxoglutarate <=> Oxaloacetate + L-Glutamate (R00355, EC 2.6.1.1). Catalysed by aspartate aminotransferase: NP165_13710.
Pyruvate <=> L-Alanine. L-Alanine + 2-Oxoglutarate <=> Pyruvate + L-Glutamate (R00258, EC 2.6.1.2). Catalysed by alanine-synthesizing transaminase: NP165_04750.
Coenzyme M 7-mercaptoheptanoylthreonine-phosphate heterodisulfide <=> Coenzyme B + Coenzyme M. Coenzyme B + Coenzyme M + 2 Reduced ferredoxin + 2 CO2 + 2 H+ <=> Coenzyme M 7-mercaptoheptanoylthreonine-phosphate heterodisulfide + 2 Oxidized ferredoxin + 2 Formate (R11944, EC 1.8.98.6). Catalysed by formate dehydrogenase (coenzyme F420) alpha subunit: fdhF (NP165_14560).
N-Acetyl-L-citrulline <=> L-Citrulline. N-Acetyl-L-citrulline + H2O <=> Acetate + L-Citrulline (R09107, EC 3.5.1.16). Catalysed by acetylornithine deacetylase: argE.
Anthraniloyl-CoA <=> 2-Methylquinolin-4-ol. Anthraniloyl-CoA + 2 Malonyl-CoA <=> 2-Methylquinolin-4-ol + 3 CO2 + 3 CoA (R12049, EC 2.3.1.-). Catalysed by acyl carrier protein: acpP (NP165_04620).
Indoleglycerol phosphate <=> Indole. Indoleglycerol phosphate <=> Indole + D-Glyceraldehyde 3-phosphate (R02340, EC 4.2.1.20). Catalysed by tryptophan synthase alpha chain: trpA; tryptophan synthase beta chain: trpB.
Nitrous oxide <=> Nitrogen. Nitrogen + 2 Ferricytochrome c + H2O <=> Nitrous oxide + 2 Ferrocytochrome c + 2 H+ (R02804, EC 1.7.2.4). Catalysed by nitrous-oxide reductase: nosZ (NP165_13920).
Acetate <=> Acetyl-CoA. ATP + Acetate + CoA <=> AMP + Diphosphate + Acetyl-CoA (R00235, EC 6.2.1.1). Catalysed by acetyl-CoA synthetase: acs (NP165_12235), acsA (NP165_14525).
5,10-Methylenetetrahydrofolate <=> 5-Methyltetrahydrofolate. 5-Methyltetrahydrofolate + NAD+ <=> 5,10-Methylenetetrahydrofolate + NADH + H+ (R07168, EC 1.5.1.54). Catalysed by methylenetetrahydrofolate reductase (NADH): metF (NP165_00895).
Thiamin monophosphate <=> Thiamine. Thiamin monophosphate + H2O <=> Thiamine + Orthophosphate (R02135, EC 3.1.3.1, 3.1.3.100). Catalysed by alkaline phosphatase: NP165_08555; ribosome biogenesis GTPase / thiamine phosphate phosphatase: rsgA (NP165_01330), rsgA (NP165_14640).
2-trans,6-trans-Farnesal <=> Farnesoic acid. 2-trans,6-trans-Farnesal + NAD+ + H2O <=> Farnesoic acid + NADH + H+ (R08146, EC 1.2.1.3). Catalysed by aldehyde dehydrogenase (NAD+): NP165_19630.
Starch <=> Maltodextrin. Starch + n H2O <=> (n+1) Maltodextrin (R11261, EC 3.2.1.68). Catalysed by isoamylase: glgX (NP165_17365).
L-Threonine <=> 2-Oxobutanoate. L-Threonine <=> 2-Oxobutanoate + Ammonia (R00996, EC 4.3.1.19). Catalysed by threonine dehydratase: ilvA (NP165_00085).
(Gal)1 (GlcNAc)2 (S)1 <=> (Gal)1 (GlcNAc)1 (S)1. G13074 + H2O <=> G01391 + N-Acetyl-D-glucosamine (R07809, EC 3.2.1.52). Catalysed by hexosaminidase: NP165_10780.
(Gal)1 (GlcNAc)2 (S)2 <=> (Gal)1 (GlcNAc)1 (S)1. G13073 + H2O <=> G01391 + N-Acetyl-D-glucosamine 6-sulfate (R07810, EC 3.2.1.52). Catalysed by hexosaminidase: NP165_10780.
7,8-Dihydroneopterin 3'-triphosphate <=> 6-Pyruvoyltetrahydropterin. 7,8-Dihydroneopterin 3'-triphosphate <=> 6-Pyruvoyltetrahydropterin + Triphosphate (R04286, EC 4.2.3.12). Catalysed by 6-pyruvoyltetrahydropterin/6-carboxytetrahydropterin synthase: queD.
N-Acetyl-D-mannosamine <=> N-Acetyl-D-mannosamine 6-phosphate. ATP + N-Acetyl-D-mannosamine <=> ADP + N-Acetyl-D-mannosamine 6-phosphate (R02705, EC 2.7.1.60). Catalysed by N-acylmannosamine kinase: NP165_17325.
Ammonia <=> L-Glutamine. ATP + L-Glutamate + Ammonia <=> ADP + Orthophosphate + L-Glutamine (R00253, EC 6.3.1.2). Catalysed by glutamine synthetase: glnA (NP165_12760).
(2R)-3-Sulfolactate <=> 3-Sulfopyruvate. (2R)-3-Sulfolactate + NAD+ <=> 3-Sulfopyruvate + NADH + H+ (R07136, EC 1.1.1.37). Catalysed by malate dehydrogenase: mdh.
O-Phospho-L-homoserine <=> L-Threonine. O-Phospho-L-homoserine + H2O <=> L-Threonine + Orthophosphate (R01466, EC 4.2.3.1). Catalysed by threonine synthase: thrC (NP165_02525).
Reduced FMN <=> FMN. Reduced FMN + NAD+ <=> FMN + NADH + H+ (R05705, EC 1.5.1.41). Catalysed by NAD(P)H-flavin reductase: fre (NP165_00450).
5-Carboxymethyl-2-hydroxymuconate <=> 5-Carboxy-2-oxohept-3-enedioate (R04379, EC 5.3.3.10). Catalysed by 5-carboxymethyl-2-hydroxymuconate isomerase: NP165_01195.
D-Galacturonate <=> D-Tagaturonate (R01983, EC 5.3.1.12). Catalysed by glucuronate isomerase: uxaC.
1-Dephospho-KDO2-lipid A <=> 1-PEtN-KDO2-lipid A. Phosphatidylethanolamine + 1-Dephospho-KDO2-lipid A <=> Diacylglycerol + 1-PEtN-KDO2-lipid A (R12202, EC 2.7.8.43). Catalysed by lipid A ethanolaminephosphotransferase: NP165_19670.
4'-Dephosphorylated 1-PEtN-KDO-lipid A <=> H. pylori KDO-lipid A. 4'-Dephosphorylated 1-PEtN-KDO-lipid A + H2O <=> H. pylori KDO-lipid A + (R)-3-(Tetradecanoyloxy)hexadecanoic acid (R12204, EC 3.1.1.-). Catalysed by lipid A 3-O-deacylase: NP165_05240.
L-Serine <=> Pyruvate. L-Serine <=> Pyruvate + Ammonia (R00220, EC 4.3.1.17, 4.3.1.19). Catalysed by L-serine dehydratase: NP165_05685, NP165_14270; threonine dehydratase: ilvA.
3-Aminopropanal <=> beta-Alanine. 3-Aminopropanal + NAD+ + H2O <=> beta-Alanine + NADH + H+ (R00904, EC 1.2.1.3). Catalysed by aldehyde dehydrogenase (NAD+): NP165_19630.
8-Amino-7-(carboxyamino)nonanoate <=> Dethiobiotin. 8-Amino-7-(carboxyamino)nonanoate + ATP <=> Dethiobiotin + ADP + Orthophosphate (R12934, EC 6.3.3.3). Catalysed by dethiobiotin synthetase: bioD.
Decaprenol phosphate + UDP-N-acetyl-D-glucosamine <=> GlcNAc-pyrophosphoryldecaprenol. UDP-N-acetyl-D-glucosamine + Decaprenol phosphate <=> UMP + GlcNAc-pyrophosphoryldecaprenol (R12075, EC 2.7.8.35). Catalysed by UDP-GlcNAc:undecaprenyl-phosphate/decaprenyl-phosphate GlcNAc-1-phosphate transferase: wecA (NP165_12370).
S-Adenosyl-L-methionine <=> S-Adenosyl-L-homocysteine. S-Adenosyl-L-methionine + DNA cytosine <=> S-Adenosyl-L-homocysteine + 5-Methylcytosine in DNA (R04858, EC 2.1.1.37). Catalysed by DNA (cytosine-5)-methyltransferase 1: NP165_17535.
1D-myo-Inositol 3-phosphate <=> myo-Inositol. 1D-myo-Inositol 3-phosphate + H2O <=> myo-Inositol + Orthophosphate (R01187, EC 3.1.3.25). Catalysed by myo-inositol-1(or 4)-monophosphatase: suhB (NP165_10340).
N4-Acetylaminobutanal <=> 4-Acetamidobutanoate. N4-Acetylaminobutanal + NAD+ + H2O <=> 4-Acetamidobutanoate + NADH + H+ (R05050, EC 1.2.1.3). Catalysed by aldehyde dehydrogenase (NAD+): NP165_19630.
(S)-Malate <=> Pyruvate + CO2. (S)-Malate + NADP+ <=> Pyruvate + CO2 + NADPH + H+ (R00216, EC 1.1.1.40). Catalysed by malate dehydrogenase (oxaloacetate-decarboxylating)(NADP+): NP165_00915.
UDP-alpha-D-galactose <=> UDP-glucose. UDP-glucose <=> UDP-alpha-D-galactose (R00291, EC 5.1.3.2). Catalysed by UDP-glucose 4-epimerase: galE (NP165_13550), galE (NP165_14810).
sn-Glycerol 3-phosphate <=> 1-Acyl-sn-glycerol 3-phosphate. sn-Glycerol 3-phosphate + Acyl-CoA <=> 1-Acyl-sn-glycerol 3-phosphate + CoA (R00851, EC 2.3.1.15). Catalysed by glycerol-3-phosphate O-acyltransferase: plsB (NP165_00690).
1-Acyl-sn-glycerol 3-phosphate <=> Phosphatidate. Phosphatidate + CoA <=> 1-Acyl-sn-glycerol 3-phosphate + Acyl-CoA (R02241, EC 2.3.1.51). Catalysed by 1-acyl-sn-glycerol-3-phosphate acyltransferase: NP165_11575.
2,5-Dioxopentanoate <=> 2-Oxoglutarate. 2,5-Dioxopentanoate + NADP+ + H2O <=> 2-Oxoglutarate + NADPH + H+ (R00264, EC 1.2.1.3). Catalysed by aldehyde dehydrogenase (NAD+): NP165_19630.
(S)-1-Pyrroline-5-carboxylate <=> L-Proline. L-Proline + NAD+ <=> (S)-1-Pyrroline-5-carboxylate + NADH + H+ (R01248, EC 1.5.1.2). Catalysed by pyrroline-5-carboxylate reductase: proC.
1,6-Anhydro-N-acetyl-beta-muramate <=> N-Acetylmuramic acid 6-phosphate. ATP + 1,6-Anhydro-N-acetyl-beta-muramate + H2O <=> ADP + N-Acetylmuramic acid 6-phosphate (R12755, EC 2.7.1.170). Catalysed by anhydro-N-acetylmuramic acid kinase: NP165_10490.
Prephenate <=> 3-(4-Hydroxyphenyl)pyruvate. Prephenate + NAD+ <=> 3-(4-Hydroxyphenyl)pyruvate + CO2 + NADH + H+ (R01728, EC 1.3.1.12). Catalysed by chorismate mutase / prephenate dehydrogenase: tyrA.
Succinate semialdehyde <=> Succinate. Succinate semialdehyde + NAD+ + H2O <=> Succinate + NADH + H+ (R00713, EC 1.2.1.16). Catalysed by succinate-semialdehyde dehydrogenase / glutarate-semialdehyde dehydrogenase: NP165_08070.
Succinate semialdehyde <=> Succinate. Succinate semialdehyde + NADP+ + H2O <=> Succinate + NADPH + H+ (R00714, EC 1.2.1.16, 1.2.1.79). Catalysed by succinate-semialdehyde dehydrogenase / glutarate-semialdehyde dehydrogenase: NP165_08070.
Prephenate <=> L-Arogenate. Oxaloacetate + L-Arogenate <=> L-Aspartate + Prephenate (R01731, EC 2.6.1.57). Catalysed by aromatic-amino-acid transaminase: NP165_05630.
alpha-D-Glucose 6-phosphate <=> D-Glucose 1-phosphate. D-Glucose 1-phosphate <=> alpha-D-Glucose 6-phosphate (R00959, EC 5.4.2.2). Catalysed by phosphoglucomutase: pgm.
L-Ornithine <=> D-Ornithine (R00672, EC 5.1.1.10, 5.1.1.12). Catalysed by ornithine racemase: NP165_04915; amino-acid racemase: NP165_13810.
L-Arogenate <=> L-Phenylalanine. L-Arogenate <=> L-Phenylalanine + H2O + CO2 (R00691, EC 4.2.1.51, 4.2.1.91). Catalysed by cyclohexadienyl dehydratase: NP165_13145; chorismate mutase / prephenate dehydratase: pheA.
N-Acetyl-D-glucosamine <=> N-Acetyl-D-glucosamine 6-phosphate. ATP + N-Acetyl-D-glucosamine <=> ADP + N-Acetyl-D-glucosamine 6-phosphate (R01201, EC 2.7.1.59). Catalysed by N-acetylglucosamine kinase: nagK (NP165_06305).
L-Ornithine <=> Putrescine. L-Ornithine <=> Putrescine + CO2 (R00670, EC 4.1.1.17). Catalysed by ornithine decarboxylase: NP165_15315.
Hexadecanoic acid <=> Palmitoyl-CoA. ATP + Hexadecanoic acid + CoA <=> AMP + Palmitoyl-CoA + Diphosphate (R01280, EC 6.2.1.3). Catalysed by long-chain-fatty-acid---CoA ligase: NP165_02250, fadD (NP165_04560), NP165_14610, NP165_14975.
D-Ribose 5-phosphate <=> 5-Phospho-alpha-D-ribose 1-diphosphate. ATP + D-Ribose 5-phosphate <=> AMP + 5-Phospho-alpha-D-ribose 1-diphosphate (R01049, EC 2.7.6.1). Catalysed by ribose-phosphate pyrophosphokinase: NP165_03850.
2-Oxoadipate <=> Glutaryl-CoA. 2-Oxoadipate + CoA + NAD+ <=> Glutaryl-CoA + CO2 + NADH + H+ (R01933, EC 1.2.1.-). Catalysed by dihydrolipoyl dehydrogenase: NP165_01045, lpdA; 2-oxoglutarate dehydrogenase E2 component (dihydrolipoamide succinyltransferase): odhB.
Malonyl-[acyl-carrier protein] + Hexadecanoyl-[acp] <=> 3-Oxostearoyl-[acp]. Hexadecanoyl-[acp] + Malonyl-[acyl-carrier protein] <=> 3-Oxostearoyl-[acp] + Acyl-carrier protein + CO2 (R07762, EC 2.3.1.179, 2.3.1.41). Catalysed by 3-oxoacyl-[acyl-carrier-protein] synthase I: fabB; 3-oxoacyl-[acyl-carrier-protein] synthase II: fabF.
3-Oxostearoyl-[acp] <=> (3R)-3-Hydroxyoctadecanoyl-[acyl-carrier protein]. 3-Oxostearoyl-[acp] + NADPH + H+ <=> (3R)-3-Hydroxyoctadecanoyl-[acyl-carrier protein] + NADP+ (R07763, EC 1.1.1.100). Catalysed by 3-oxoacyl-[acyl-carrier protein] reductase: fabG, NP165_14440, NP165_19210.
(3R)-3-Hydroxyoctadecanoyl-[acyl-carrier protein] <=> (2E)-Octadecenoyl-[acp]. (3R)-3-Hydroxyoctadecanoyl-[acyl-carrier protein] <=> (2E)-Octadecenoyl-[acp] + H2O (R07764, EC 2.3.1.-, 4.2.1.-). Catalysed by 3-hydroxyacyl-[acyl-carrier-protein] dehydratase: fabZ.
Retinol <=> Retinal. Retinol + NAD+ <=> Retinal + NADH + H+ (R02124, EC 1.1.1.1). Catalysed by S-(hydroxymethyl)glutathione dehydrogenase / alcohol dehydrogenase: NP165_00710.
CoA <=> Acyl-carrier protein. CoA + Apo-[acyl-carrier protein] <=> Adenosine 3',5'-bisphosphate + Acyl-carrier protein (R01625, EC 2.7.8.7). Catalysed by holo-[acyl-carrier protein] synthase: acpS (NP165_02380).
Acyl-carrier protein <=> Pantetheine 4'-phosphate. Acyl-carrier protein + H2O <=> Pantetheine 4'-phosphate + Apo-[acyl-carrier protein] (R01623, EC 3.1.4.14). Catalysed by acyl carrier protein phosphodiesterase: NP165_19820.
Pantetheine 4'-phosphate <=> Dephospho-CoA. Dephospho-CoA + H2O <=> Pantetheine 4'-phosphate + AMP (R03036, EC 3.6.1.9). Catalysed by nucleoside triphosphate diphosphatase: mazG (NP165_02425).
Acetoacetyl-CoA <=> Acetoacetate. ATP + Acetoacetate + CoA <=> AMP + Diphosphate + Acetoacetyl-CoA (R01357, EC 6.2.1.16). Catalysed by acetoacetyl-CoA synthetase: NP165_14385.
Acetoacetyl-CoA <=> (S)-3-Hydroxybutanoyl-CoA. (S)-3-Hydroxybutanoyl-CoA + NADP+ <=> Acetoacetyl-CoA + NADPH + H+ (R01976, EC 1.1.1.157). Catalysed by 3-hydroxybutyryl-CoA dehydrogenase: NP165_19390.
(S)-3-Hydroxybutanoyl-CoA <=> (R)-3-Hydroxybutanoyl-CoA (R03276, EC 5.1.2.3). Catalysed by 3-hydroxyacyl-CoA dehydrogenase / enoyl-CoA hydratase / 3-hydroxybutyryl-CoA epimerase: fadJ; 3-hydroxyacyl-CoA dehydrogenase / enoyl-CoA hydratase / 3-hydroxybutyryl-CoA epimerase / enoyl-CoA isomerase: fadB.
(R)-3-Hydroxybutanoyl-CoA <=> Poly-beta-hydroxybutyrate. n (R)-3-Hydroxybutanoyl-CoA <=> Poly-beta-hydroxybutyrate + n CoA (R04254, EC 2.3.1.304). Catalysed by poly[(R)-3-hydroxyalkanoate] polymerase subunit PhaC: phaC (NP165_13815).
Crotonoyl-CoA <=> Butanoyl-CoA. Butanoyl-CoA + NAD+ <=> Crotonoyl-CoA + NADH + H+ (R01171, EC 1.3.1.44). Catalysed by enoyl-[acyl-carrier protein] reductase / trans-2-enoyl-CoA reductase (NAD+): NP165_07980, NP165_13595.
Propanoyl-CoA <=> Propanoyl phosphate. Propanoyl-CoA + Orthophosphate <=> Propanoyl phosphate + CoA (R00921, EC 2.3.1.8). Catalysed by phosphate acetyltransferase: pta; phosphate acetyltransferase: pta.
Propanoyl-CoA <=> 2-Methylacetoacetyl-CoA. Propanoyl-CoA + Acetyl-CoA <=> CoA + 2-Methylacetoacetyl-CoA (R00927, EC 2.3.1.16). Catalysed by acetyl-CoA acyltransferase: fadI, fadA.
Propanoyl-CoA <=> Enzyme N6-(S-propyldihydrolipoyl)lysine. Propanoyl-CoA + Enzyme N6-(dihydrolipoyl)lysine <=> CoA + Enzyme N6-(S-propyldihydrolipoyl)lysine (R10998, EC 2.3.1.168). Catalysed by 2-oxoisovalerate dehydrogenase E2 component (dihydrolipoyl transacylase): NP165_14050.
Fumarate <=> L-Aspartate. L-Aspartate <=> Fumarate + Ammonia (R00490, EC 4.3.1.1). Catalysed by aspartate ammonia-lyase: aspA (NP165_12135).
L-Glutamate <=> L-Glutamine. L-Glutamine + H2O <=> L-Glutamate + Ammonia (R00256, EC 3.5.1.2, 6.3.5.5). Catalysed by glutaminase: glsB (NP165_11505); carbamoyl-phosphate synthase large subunit: carB; carbamoyl-phosphate synthase small subunit: carA.
L-Glutamate <=> D-Glutamate (R00260, EC 5.1.1.3). Catalysed by glutamate racemase: murI (NP165_00755).
2-Oxoglutarate <=> L-Glutamate. 2 L-Glutamate + NADP+ <=> L-Glutamine + 2-Oxoglutarate + NADPH + H+ (R00114, EC 1.4.1.13). Catalysed by glutamate synthase (NADPH) large chain: gltB; glutamate synthase (NADPH) small chain: NP165_02640, NP165_02650.
L-Glutamate <=> (S)-1-Pyrroline-5-carboxylate. (S)-1-Pyrroline-5-carboxylate + NAD+ + 2 H2O <=> L-Glutamate + NADH + H+ (R00707, EC 1.2.1.88). Catalysed by RHH-type transcriptional regulator, proline utilization regulon repressor / proline dehydrogenase / delta 1-pyrroline-5-carboxylate dehydrogenase: putA.
2-Oxoglutarate <=> L-Glutamate. L-Glutamate + NAD+ + H2O <=> 2-Oxoglutarate + Ammonia + NADH + H+ (R00243, EC 1.4.1.2). Catalysed by glutamate dehydrogenase: NP165_06660.
(4R)-4-Hydroxy-2-oxoglutarate <=> L-erythro-4-Hydroxyglutamate. L-erythro-4-Hydroxyglutamate + 2-Oxoglutarate <=> (4R)-4-Hydroxy-2-oxoglutarate + L-Glutamate (R05052, EC 2.6.1.1). Catalysed by aspartate aminotransferase: NP165_13710.
L-erythro-4-Hydroxyglutamate <=> L-1-Pyrroline-3-hydroxy-5-carboxylate. L-1-Pyrroline-3-hydroxy-5-carboxylate + NAD+ + 2 H2O <=> L-erythro-4-Hydroxyglutamate + NADH + H+ (R04444, EC 1.2.1.88). Catalysed by RHH-type transcriptional regulator, proline utilization regulon repressor / proline dehydrogenase / delta 1-pyrroline-5-carboxylate dehydrogenase: putA.
L-erythro-4-Hydroxyglutamate <=> L-1-Pyrroline-3-hydroxy-5-carboxylate. L-1-Pyrroline-3-hydroxy-5-carboxylate + NADP+ + 2 H2O <=> L-erythro-4-Hydroxyglutamate + NADPH + H+ (R04445, EC 1.2.1.88). Catalysed by RHH-type transcriptional regulator, proline utilization regulon repressor / proline dehydrogenase / delta 1-pyrroline-5-carboxylate dehydrogenase: putA.
L-erythro-4-Hydroxyglutamate <=> L-4-Hydroxyglutamate semialdehyde. L-erythro-4-Hydroxyglutamate + NADH + H+ <=> L-4-Hydroxyglutamate semialdehyde + NAD+ + H2O (R05051, EC 1.2.1.88). Catalysed by RHH-type transcriptional regulator, proline utilization regulon repressor / proline dehydrogenase / delta 1-pyrroline-5-carboxylate dehydrogenase: putA.
L-Serine + Glyoxylate <=> Glycine + Hydroxypyruvate. L-Serine + Pyruvate <=> Hydroxypyruvate + L-Alanine (R00585, EC 2.6.1.51). Catalysed by alanine-glyoxylate transaminase / serine-glyoxylate transaminase / serine-pyruvate transaminase: NP165_01685.
Pyridoxine <=> Pyridoxine phosphate. Pyridoxine + Orthophosphate <=> Pyridoxine phosphate + H2O (R01911, EC 3.1.3.74). Catalysed by sugar-phosphatase / pyridoxal phosphatase: NP165_00565.
Glycine <=> L-2-Amino-3-oxobutanoic acid. Acetyl-CoA + Glycine <=> CoA + L-2-Amino-3-oxobutanoic acid (R00371, EC 2.3.1.29). Catalysed by glycine C-acetyltransferase: NP165_15150.
Glycine <=> L-Threonine. L-Threonine <=> Glycine + Acetaldehyde (R00751, EC 4.1.2.48). Catalysed by threonine aldolase: ltaE (NP165_14165).
L-Threonine <=> L-2-Amino-3-oxobutanoic acid. L-Threonine + NAD+ <=> L-2-Amino-3-oxobutanoic acid + NADH + H+ (R01465, EC 1.1.1.103). Catalysed by threonine 3-dehydrogenase: tdh (NP165_15145).
Ammonia <=> Hydroxylamine. Ammonia + NAD+ + H2O <=> Hydroxylamine + NADH + H+ (R00143, EC 1.7.99.1). Catalysed by hydroxylamine reductase: hcp (NP165_17275).
Ammonia <=> Carbamoyl phosphate. ATP + Ammonia + HCO3- <=> ADP + Carbamoyl phosphate + H2O (R00150, EC 2.7.2.2). Catalysed by carbamate kinase: arcC (NP165_12155), NP165_16080.
L-Aspartate <=> N-Acetyl-L-aspartate. N-Acetyl-L-aspartate + H2O <=> Acetate + L-Aspartate (R00488, EC 3.5.1.15). Catalysed by aspartoacylase: NP165_19025.
L-Aspartate <=> D-Aspartate (R00491, EC 5.1.1.13). Catalysed by aspartate racemase: NP165_13880.
Pyruvate <=> (S)-Lactate. (S)-Lactate + 2 Ferricytochrome c <=> Pyruvate + 2 Ferrocytochrome c + 2 H+ (R00196, EC 1.1.2.3). Catalysed by L-lactate dehydrogenase (cytochrome): lldD (NP165_14965).
Acetate <=> Acetyl adenylate. ATP + Acetate <=> Diphosphate + Acetyl adenylate (R00316, EC 6.2.1.1). Catalysed by acetyl-CoA synthetase: acs, acsA.
Acetyl adenylate <=> Acetyl-CoA. Acetyl adenylate + CoA <=> AMP + Acetyl-CoA (R00236, EC 6.2.1.1). Catalysed by acetyl-CoA synthetase: acs, acsA.
Acetaldehyde <=> Acetate. Acetaldehyde + NAD+ + H2O <=> Acetate + NADH + H+ (R00710, EC 1.2.1.3). Catalysed by aldehyde dehydrogenase (NAD+): NP165_19630.
Acetaldehyde <=> Acetate. Acetaldehyde + NADP+ + H2O <=> Acetate + NADPH + H+ (R00711, EC 1.2.1.-). Catalysed by aldehyde dehydrogenase: NP165_07390.
Acetaldehyde <=> Phosphonoacetaldehyde. Phosphonoacetaldehyde + H2O <=> Acetaldehyde + Orthophosphate (R00747, EC 3.11.1.1). Catalysed by phosphonoacetaldehyde hydrolase: NP165_14330.
Methylphosphonate <=> alpha-D-Ribose 1-methylphosphonate 5-triphosphate. ATP + Methylphosphonate <=> alpha-D-Ribose 1-methylphosphonate 5-triphosphate + Adenine (R10185, EC 2.7.8.37). Catalysed by alpha-D-ribose 1-methylphosphonate 5-triphosphate synthase subunit PhnL: phnL (NP165_18975); alpha-D-ribose 1-methylphosphonate 5-triphosphate synthase subunit PhnI: NP165_18960; alpha-D-ribose 1-methylphosphonate 5-triphosphate synthase subunit PhnH: phnH (NP165_18955); alpha-D-ribose 1-methylphosphonate 5-triphosphate synthase subunit PhnG: phnG (NP165_18950).
alpha-D-Ribose 1-methylphosphonate 5-triphosphate <=> alpha-D-Ribose 1-methylphosphonate 5-phosphate. alpha-D-Ribose 1-methylphosphonate 5-triphosphate + H2O <=> alpha-D-Ribose 1-methylphosphonate 5-phosphate + Diphosphate (R10186, EC 3.6.1.63). Catalysed by alpha-D-ribose 1-methylphosphonate 5-triphosphate diphosphatase: phnM (NP165_18980).
alpha-D-Ribose 1-methylphosphonate 5-phosphate <=> alpha-D-Ribose 1,2-cyclic phosphate 5-phosphate. alpha-D-Ribose 1-methylphosphonate 5-phosphate + S-Adenosyl-L-methionine + Reduced acceptor <=> alpha-D-Ribose 1,2-cyclic phosphate 5-phosphate + Methane + L-Methionine + 5'-Deoxyadenosine + Acceptor (R10204, EC 4.7.1.1). Catalysed by alpha-D-ribose 1-methylphosphonate 5-phosphate C-P lyase: NP165_18965.
alpha-D-Ribose 1,2-cyclic phosphate 5-phosphate <=> D-Ribose 1,5-bisphosphate. alpha-D-Ribose 1,2-cyclic phosphate 5-phosphate + H2O <=> D-Ribose 1,5-bisphosphate (R10205, EC 3.1.4.55). Catalysed by phosphoribosyl 1,2-cyclic phosphate phosphodiesterase: phnP (NP165_18990).
D-Ribose 1,5-bisphosphate <=> 5-Phospho-alpha-D-ribose 1-diphosphate. D-Ribose 1,5-bisphosphate + ATP <=> 5-Phospho-alpha-D-ribose 1-diphosphate + ADP (R06836, EC 2.7.4.23). Catalysed by ribose 1,5-bisphosphokinase: phnN (NP165_18985).
(S)-Lactate <=> Lactoyl-CoA. Lactoyl-CoA + Propanoate <=> (S)-Lactate + Propanoyl-CoA (R01449, EC 2.8.3.1). Catalysed by propionate CoA-transferase: NP165_19740.
Acetyl phosphate <=> Acetate. Acetyl phosphate + H2O <=> Acetate + Orthophosphate (R00317, EC 3.6.1.7). Catalysed by acylphosphatase: yccX (NP165_06780).
Pyruvate <=> Acetyl-CoA. Pyruvate + CoA + NAD+ <=> Acetyl-CoA + CO2 + NADH + H+ (R00209, EC 1.2.1.104). Catalysed by pyruvate dehydrogenase E1 component: aceE (NP165_10940); dihydrolipoyl dehydrogenase: NP165_01045, lpdA; pyruvate dehydrogenase E2 component (dihydrolipoyllysine-residue acetyltransferase): aceF (NP165_10935).
Pyruvate <=> Acetyl-CoA. Acetyl-CoA + Formate <=> CoA + Pyruvate (R00212, EC 2.3.1.54). Catalysed by formate C-acetyltransferase: pflB (NP165_05245).
Pyruvate <=> (R)-Lactate. (R)-Lactate + Acceptor <=> Pyruvate + Reduced acceptor (R00297, EC 1.1.99.6). Catalysed by D-lactate dehydrogenase: NP165_14970.
Pyruvate <=> (S)-Lactate. (S)-Lactate + NAD+ <=> Pyruvate + NADH + H+ (R00703, EC 1.1.1.27). Catalysed by L-lactate dehydrogenase: NP165_06045.
Pyruvate <=> (R)-Lactate. (R)-Lactate + NAD+ <=> Pyruvate + NADH + H+ (R00704, EC 1.1.1.28). Catalysed by D-lactate dehydrogenase: NP165_14940.
Pyruvate <=> L-Cysteine. L-Cysteine + H2O <=> Hydrogen sulfide + Pyruvate + Ammonia (R00782, EC 4.4.1.13, 4.4.1.28). Catalysed by cysteine-S-conjugate beta-lyase: NP165_07705; L-cysteine desulfidase: NP165_04815.
L-Cystine <=> Thiocysteine. L-Cystine + H2O <=> Pyruvate + Ammonia + Thiocysteine (R02408, EC 4.4.1.13). Catalysed by cysteine-S-conjugate beta-lyase: NP165_07705.
L-Cysteate <=> 3-Sulfopyruvate. L-Cysteate + 2-Oxoglutarate <=> 3-Sulfopyruvate + L-Glutamate (R02433, EC 2.6.1.1). Catalysed by aspartate aminotransferase: NP165_13710.
L-Cysteate <=> Pyruvate. L-Cysteate + H2O <=> Pyruvate + HSO3- + Ammonia (R07634, EC 4.4.1.25). Catalysed by L-cysteate sulfo-lyase: NP165_13860.
D-Alanine <=> D-Alanyl-D-alanine. ATP + 2 D-Alanine <=> ADP + Orthophosphate + D-Alanyl-D-alanine (R01150, EC 6.3.2.4). Catalysed by D-alanine-D-alanine ligase: NP165_13400.
Pyruvate <=> Mercaptopyruvate. Mercaptopyruvate + Thioredoxin <=> Hydrogen sulfide + Pyruvate + Thioredoxin disulfide (R03105, EC 2.8.1.2). Catalysed by thiosulfate/3-mercaptopyruvate sulfurtransferase: NP165_19775.
L-Cysteine <=> D-Cysteine (R00903, EC 5.1.1.10). Catalysed by amino-acid racemase: NP165_13810.
3-Sulfinylpyruvate <=> 3-Sulfino-L-alanine. 3-Sulfino-L-alanine + 2-Oxoglutarate <=> 3-Sulfinylpyruvate + L-Glutamate (R02619, EC 2.6.1.1). Catalysed by aspartate aminotransferase: NP165_13710.
L-Cysteine + [Enzyme]-cysteine <=> [Enzyme]-S-sulfanylcysteine. [Enzyme]-cysteine + L-Cysteine <=> [Enzyme]-S-sulfanylcysteine + L-Alanine (R07460, EC 2.8.1.7). Catalysed by cysteine desulfurase: NP165_10325.
Sulfoacetaldehyde <=> Acetyl phosphate. Sulfoacetaldehyde + Orthophosphate <=> Acetyl phosphate + Sulfite (R05651, EC 2.3.3.15). Catalysed by sulfoacetaldehyde acetyltransferase: xsc (NP165_17585).
Taurine <=> Sulfoacetaldehyde. Taurine + H2O + 2 Ferricytochrome c <=> Sulfoacetaldehyde + Ammonia + 2 Ferrocytochrome c + 2 H+ (R01685, EC 1.4.2.-). Catalysed by taurine dehydrogenase small subunit: NP165_17600; taurine dehydrogenase large subunit: NP165_17605.
